One subsystem of 135 (SBRG/bigg_models), a genome-scale metabolic model of an organism or community that the file does not name: 3 reactions and 5 genes.

- 6 Aminopenicillanic acid [extracellular] ⇌ 6 Aminopenicillanic acid [periplasm]. 6 aminopenicillanic acid transport via outer membrane porin, encoded by ECIAI1_0280 or ECIAI1_0970 or ECIAI1_1376 or ECIAI1_2299.
- H2O + Penicillin G ⇌ 6 Aminopenicillanic acid + Phenylacetic acid in the periplasm. Penicillin Amidase (EC 3.5.1.11), encoded by ECIAI1_4561.
- Penicillin G [extracellular] ⇌ Penicillin G [periplasm]. Penicillin transport via outer membrane porin, encoded by ECIAI1_0280 or ECIAI1_0970 or ECIAI1_1376 or ECIAI1_2299.

Subsystem: penicillin breakdown